AGORA2 Staphylococcus aureus M0468: Purine catabolism
Organism: Staphylococcus aureus M0468
10 reactions and 10 genes.

reaction | equation | compartment | EC | gene rule | PMID
5AIZCDC: 5aizc decarboxylase | 5-amino-1-(5-phospho-D-ribosyl)imidazole-4-carboxylate + H+ => 5-amino-1-(5-phospho-D-ribosyl)imidazole + CO2 | cytosol | 4.1.1.21 | (U17_RS05935 and U17_RS05940) or U17_RS05940 or U17_RS05935 | -
ADNUC: adenosine hydrolase | Adenosine + H2O => Adenine + D-ribose | cytosol | 3.2.2.8 | U17_RS16740 | -
PUNP2: Purine-Nucleoside Phosphorylase (Deoxyadenosine) | 2-deoxyadenosine + phosphate <=> 2-Deoxy-D-ribose 1-phosphate + Adenine | cytosol | 2.4.2.1 | U17_RS16210 or U17_RS12415 | -
PUNP4: Purine-Nucleoside Phosphorylase (Deoxyguanosine) | Deoxyguanosine + phosphate <=> 2-Deoxy-D-ribose 1-phosphate + Guanine | cytosol | 2.4.2.1, 2.4.2.4 | U17_RS16210 or U17_RS12415 | -
PUNP6: Purine-Nucleoside Phosphorylase (Deoxyinosine) | Deoxyinosine + phosphate <=> 2-Deoxy-D-ribose 1-phosphate + Hypoxanthine | cytosol | 2.4.2.1, 2.4.2.4 | U17_RS12415 or U17_RS16210 | -
PUNP5: Purine-Nucleoside Phosphorylase (Inosine) | Inosine + phosphate <=> Hypoxanthine + alpha-D-Ribose 1-phosphate | cytosol | 2.4.2.1, 2.4.2.15 | U17_RS12415 or U17_RS16210 | -
PUNP3: Purine-Nucleoside Phosphorylase (Guanosine) | Guanosine + phosphate <=> Guanine + alpha-D-Ribose 1-phosphate | cytosol | 2.4.2.1, 2.4.2.15 | U17_RS12415 or U17_RS16210 | -
NTD11: 5-Nucleotidase (IMP) | H2O + IMP => Inosine + phosphate | cytosol | 3.1.3.5, 3.1.3.99 | U17_RS19080 or U17_RS15725 | -
XPPT: xanthine phosphoribosyltransferase | 5-Phospho-alpha-D-ribose 1-diphosphate + Xanthine => Diphosphate + Xanthosine 5-phosphate | cytosol | 2.4.2.22, 2.4.2.8 | 1157032.3.2657.peg | -
XPPTr: Xanthine phosphoribosyltransferase, reversible | Diphosphate + Xanthosine 5-phosphate <=> 5-Phospho-alpha-D-ribose 1-diphosphate + Xanthine | cytosol | 2.4.2.22, 2.4.2.8 | U17_RS18240 or U17_RS17570 | -

Genes: U17_RS05935, U17_RS05940, U17_RS16740, U17_RS19080, U17_RS15725, U17_RS16210, U17_RS12415, 1157032.3.2657.peg, U17_RS18240, U17_RS17570